One subsystem of AGORA 1.03 Campylobacter hominis ATCC BAA-381, a genome-scale metabolic model of Campylobacter hominis ATCC BAA-381: 10 reactions and 8 genes.

1. dihydrodipicolinate synthase
   L-Aspartate 4-semialdehyde + pyruvate => 2,3-Dihydrodipicolinate + 2 Water + proton  (cytosol)
   Genes: 6666666.58932.peg.584

2. dihydrodipicolinate reductase (NADPH), EC 1.3.1.26
   2,3-Dihydrodipicolinate + proton + Nicotinamide adenine dinucleotide phosphate - reduced => Nicotinamide adenine dinucleotide phosphate + 2,3,4,5-Tetrahydrodipicolinate  (cytosol)
   Genes: 6666666.58932.peg.1350

3. L,L-diaminopimelate aminotransferase
   LL-2,6-Diaminoheptanedioate + 2-Oxoglutarate <=> L-glutamate(1-) + Water + proton + 2,3,4,5-Tetrahydrodipicolinate  (cytosol)

4. succinyldiaminopimelate transaminase, EC 2.6.1.17
   2-Oxoglutarate + N-Succinyl-LL-2,6-diaminoheptanedioate <=> L-glutamate(1-) + N-Succinyl-2-L-amino-6-oxoheptanedioate  (cytosol)

5. tetrahydrodipicolinate succinylase, EC 2.3.1.117
   Water + Succinyl-CoA + 2,3,4,5-Tetrahydrodipicolinate => Coenzyme A + N-Succinyl-2-L-amino-6-oxoheptanedioate  (cytosol)
   Genes: 6666666.58932.peg.1173

6. L-2-Amino-6-oxopimelate conversion to 2,3,4,5-Tetrahydrodipicolinate (spontaneous)
   L-2-Amino-6-oxopimelate => Water + proton + 2,3,4,5-Tetrahydrodipicolinate  (cytosol)

7. succinyl-diaminopimelate desuccinylase, EC 3.5.1.18
   Water + N-Succinyl-LL-2,6-diaminoheptanedioate => LL-2,6-Diaminoheptanedioate + Succinate  (cytosol)
   Genes: 6666666.58932.peg.243

8. diaminopimelate epimerase, EC 5.1.1.7
   LL-2,6-Diaminoheptanedioate <=> meso-2,6-Diaminoheptanedioate  (cytosol)
   Genes: 6666666.58932.peg.108 or 6666666.58932.peg.493

9. diaminopimelate decarboxylase, EC 4.1.1.20
   meso-2,6-Diaminoheptanedioate + proton => carbon dioxide + L-lysinium(1+)  (cytosol)
   Genes: 6666666.58932.peg.1294

10. lysine decarboxylase, EC 4.1.1.18
   proton + L-lysinium(1+) => 1,5-Diaminopentane + carbon dioxide  (cytosol)
   Genes: 6666666.58932.peg.921

Genes: 6666666.58932.peg.1294, 6666666.58932.peg.108, 6666666.58932.peg.493, 6666666.58932.peg.1350, 6666666.58932.peg.584, 6666666.58932.peg.921, 6666666.58932.peg.243, 6666666.58932.peg.1173

Subsystem: Lysine metabolism